SRR9221964.asm1 (Gibbons-Lab/2021_microbiome_course_data): Lipid Metabolism
Organism: an organism or community that the file does not name
7 reactions and 5 genes.
The model file names no subsystems; reactions are grouped by the subsystem or pathway that their identifiers have in BiGG, VMH, KEGG or MetaCyc, so a group may be only a fragment of its pathway.

1. Glycerate kinase (GLYCK_1)
   ATP + (R)-Glycerate -> 3-Phospho-D-glycerate + ADP + H+  (cytosol)
   Genes: k141_1110_9

2. Glycerophosphodiester phosphodiesterase (Glycerophosphocholine) (GPDDA1_1)
   Sn-Glycero-3-phosphocholine + H2O -> Choline + Glycerol 3-phosphate + H+  (extracellular space)
   Genes: k141_1990_88 or k141_72_27

3. Glycerophosphodiester phosphodiesterase (Glycerophosphoethanolamine) (GPDDA2_1)
   Glycerophosphoglycerol + H2O -> Glycerol 3-phosphate + Glycerol + H+  (extracellular space)
   Genes: k141_1990_88 or k141_72_27

4. Glycerophosphodiester phosphodiesterase (Glycerophosphoserine) (GPDDA3_1)
   Glycerophosphoserine + H2O -> Glycerol 3-phosphate + H+ + L-Serine  (extracellular space)
   Genes: k141_1990_88 or k141_72_27

5. Glycerophosphodiester phosphodiesterase (Glycerophosphoglycerol) (GPDDA4_1)
   Glycerophosphoglycerol [extracellular space] + H2O [cytosol] -> Glycerol 3-phosphate [cytosol] + Glycerol [cytosol] + H+ [cytosol]
   Genes: k141_1990_88 or k141_72_27

6. Glycerol kinase (reversible) (GLYK1)
   ATP + Glycerol -> ADP + Glycerol 3-phosphate + H+  (cytosol)
   Genes: k141_1572_43

7. NAD diphosphatase, peroxisomal (NADDPp_1)
   H2O + NAD+ <-> AMP + NMN + 2 H+  (cytosol)
   Genes: k141_1105_163